Th1_SpecificModel_matlab (HelikarLab/COMO): Dietary fiber binding
Organism: Homo sapiens
12 reactions.

- Beta-Glucans + Glycocholate → Beta Glucan-Glycocholate Complex in the extracellular. Binding of betaglucans with glycocholate in the intestinal lumen, reducing serum cholsterol levels., no gene assigned. PMID 18302966. oxidized beta glucan forms binds the bile acids more effectively. beta glucan binds bile acids and leads to enhanced excretion, there by the 7-alpha hydroxylase pathway is activated laeding to increased cholesterol catabolism for synthesis of more bile acids (regulates cholesterol metabolism). however the decreased serum cholesterol levels are brought about by many other cumulative effects (water unstirred action of dieatary fibres, glycemic role etc) (PMID: 18302966, Gunness P, Gidley MJ. (2010). Food & Function 1: 149-55).
- Beta-Glucans + Taurocholic acid → Beta Glucan-Taurocholic Acid Complex in the extracellular. Binding of betaglucans with taurocholate in the intestinal lumen, reducing serum cholsterol levels., no gene assigned. PMID 18302966. oxidized beta glucan forms binds the bile acids more effectively. beta glucan binds bile acids and leads to enhanced excretion, there by the 7-alpha hydroxylase pathway is activated laeding to increased cholesterol catabolism for synthesis of more bile acids (regulates cholesterol metabolism). however the decreased serum cholesterol levels are brought about by many other cumulative effects (water unstirred action of dieatary fibres, glycemic role etc) (PMID: 18302966, Gunness P, Gidley MJ. (2010). Food & Function 1: 149-55).
- Beta-Glucans + Taurodeoxycholic Acid → Beta Glucan-Taurodeoxycholic Acid Complex in the extracellular. Binding of betaglucans with taurodeoxycholate in the intestinal lumen, reducing serum cholsterol levels., no gene assigned. PMID 18302966. oxidized beta glucan forms binds the bile acids more effectively. beta glucan binds bile acids and leads to enhanced excretion, there by the 7-alpha hydroxylase pathway is activated laeding to increased cholesterol catabolism for synthesis of more bile acids (regulates cholesterol metabolism). however the decreased serum cholesterol levels are brought about by many other cumulative effects (water unstirred action of dieatary fibres, glycemic role etc) (PMID: 18302966, Gunness P, Gidley MJ. (2010). Food & Function 1: 149-55).
- Deoxycholate + Gums → Guar Gum-Deoxyxholic Acid Complex in the extracellular. Binding of guar gums with deoxyxholic acid in the intestinal lumen, reducing serum cholsterol levels., no gene assigned. PMID 18302966. guar gum binds bile acids and leads to enhanced excretion, there by the 7-alpha hydroxylase pathway is activated laeding to increased cholesterol catabolism for synthesis of more bile acids (regulates cholesterol metabolism). however the decreased serum cholesterol levels are brought about by many other cumulative effects (water unstirred action of dieatary fibres, glycemic role etc) (PMID: 18302966, Gunness P, Gidley MJ. (2010). Food & Function 1: 149-55).
- Glycocholate + Gums → Guar Gum-Glycocholate Complex in the extracellular. Binding of guar gums with glycocholate in the intestinal lumen, reducing serum cholsterol levels., no gene assigned. PMID 18302966. guar gum binds bile acids and leads to enhanced excretion, there by the 7-alpha hydroxylase pathway is activated laeding to increased cholesterol catabolism for synthesis of more bile acids (regulates cholesterol metabolism). however the decreased serum cholesterol levels are brought about by many other cumulative effects (water unstirred action of dieatary fibres, glycemic role etc) (PMID: 18302966, Gunness P, Gidley MJ. (2010). Food & Function 1: 149-55).
- Gums + Taurocholic acid → Guar Gum-Taurocholic Acid Complex in the extracellular. Binding of guar gums with taurocholate in the intestinal lumen, reducing serum cholsterol levels., no gene assigned. PMID 18302966. guar gum binds bile acids and leads to enhanced excretion, there by the 7-alpha hydroxylase pathway is activated laeding to increased cholesterol catabolism for synthesis of more bile acids (regulates cholesterol metabolism). however the decreased serum cholesterol levels are brought about by many other cumulative effects (water unstirred action of dieatary fibres, glycemic role etc) (PMID: 18302966, Gunness P, Gidley MJ. (2010). Food & Function 1: 149-55).
- Deoxycholate + H+ + Pectin → Pectin-Deoxycholic Acid Complex in the extracellular. Binding of pectins with deoxycholic acid in the intestinal lumen, reducing serum cholsterol levels., no gene assigned. PMID 18302966. pectin binds bile acids and leads to enhanced excretion, there by the 7-alpha hydroxylase pathway is activated laeding to increased cholesterol catabolism for synthesis of more bile acids (regulates cholesterol metabolism). however the decreased serum cholesterol levels are brought about by many other cumulative effects (water unstirred action of dieatary fibres, glycemic role etc) (PMID: 18302966, Gunness P, Gidley MJ. (2010). Food & Function 1: 149-55). pectin also binds more effeciently cholic acid.  one proton added to reactants for elemental balancing.
- Glycocholate + H+ + Pectin → Pectin-Glycocholate Complex in the extracellular. Binding of pectins with glycocholate in the intestinal lumen, reducing serum cholsterol levels., no gene assigned. PMID 18302966. pectin binds bile acids and leads to enhanced excretion, there by the 7-alpha hydroxylase pathway is activated laeding to increased cholesterol catabolism for synthesis of more bile acids (regulates cholesterol metabolism). however the decreased serum cholesterol levels are brought about by many other cumulative effects (water unstirred action of dieatary fibres, glycemic role etc) (PMID: 18302966, Gunness P, Gidley MJ. (2010). Food & Function 1: 149-55). pectin also binds more effeciently cholic acid. one proton added to reactants for elemental balancing.
- H+ + Pectin + Taurocholic acid → Pectin-Taurocholic Acid Complex in the extracellular. Binding of pectins with taurocholate in the intestinal lumen, reducing serum cholsterol levels., no gene assigned. PMID 18302966. pectin binds bile acids and leads to enhanced excretion, there by the 7-alpha hydroxylase pathway is activated laeding to increased cholesterol catabolism for synthesis of more bile acids (regulates cholesterol metabolism). however the decreased serum cholesterol levels are brought about by many other cumulative effects (water unstirred action of dieatary fibres, glycemic role etc) (PMID: 18302966, Gunness P, Gidley MJ. (2010). Food & Function 1: 149-55). pectin also binds more effeciently cholic acid. one proton added to reactants for elemental balancing.
- Glycocholate + Psyllium → Psillium-Glycocholic Acid Complex in the extracellular. Binding of psyllium with glycocholate in the intestinal lumen, reducing serum cholsterol levels., no gene assigned. PMID 18302966. psyllium consists of two parts- arabinoxylan, which is a hemi-cellulose and beta-sitosterol. Psyllium binds bile acids and leads to enhanced excretion, there by the 7-alpha hydroxylase pathway is activated laeding to increased cholesterol catabolism for synthesis of more bile acids (regulates cholesterol metabolism). however the decreased serum cholesterol levels are brought about by many other cumulative effects (water unstirred action of dieatary fibres, glycemic role etc) (PMID: 18302966, Gunness P, Gidley MJ. (2010). Food & Function 1: 149-55).
- Psyllium + Taurocholic acid → Psyllium-Taurocholic Acid Complex in the extracellular. Binding of psyllium with taurocholate in the intestinal lumen, reducing serum cholsterol levels., no gene assigned. PMID 18302966. psyllium consists of two parts- arabinoxylan, which is a hemi-cellulose and beta-sitosterol. Psyllium binds bile acids and leads to enhanced excretion, there by the 7-alpha hydroxylase pathway is activated laeding to increased cholesterol catabolism for synthesis of more bile acids (regulates cholesterol metabolism). however the decreased serum cholesterol levels are brought about by many other cumulative effects (water unstirred action of dieatary fibres, glycemic role etc) (PMID: 18302966, Gunness P, Gidley MJ. (2010). Food & Function 1: 149-55).
- Psyllium + Taurodeoxycholic Acid → Psyllium-Taurodeoxycholic Acid Complex in the extracellular. Binding of psyllium with taurodeoxycholate in the intestinal lumen, reducing serum cholsterol levels., no gene assigned. PMID 18302966. psyllium consists of two parts- arabinoxylan, which is a hemi-cellulose and beta-sitosterol. Psyllium binds bile acids and leads to enhanced excretion, there by the 7-alpha hydroxylase pathway is activated laeding to increased cholesterol catabolism for synthesis of more bile acids (regulates cholesterol metabolism). however the decreased serum cholesterol levels are brought about by many other cumulative effects (water unstirred action of dieatary fibres, glycemic role etc) (PMID: 18302966, Gunness P, Gidley MJ. (2010). Food & Function 1: 149-55). Deoxycholic acid is a secondary bile salt for